AGORA2 Faecalibacterium cf ERR1022328: Fatty acid synthesis
Organism: Faecalibacterium cf ERR1022328
88 reactions and 11 genes.

1. 3-oxoacyl-[acyl-carrier-protein] synthase (n-C10:0), EC 2.3.1.41
   H+ + Malonyl-[acyl-carrier protein] + Octanoyl-ACP (n-C8:0ACP) → 3-Oxodecanoyl-[acyl-carrier protein] + acyl carrier protein + CO2  (cytosol)
   Genes: ERR1022328.contigs.RAST.CDS.466 and ERR1022328.contigs.RAST.CDS.471

2. 3-oxoacyl-[acyl-carrier-protein] reductase (n-C10:0), EC 1.1.1.100
   3-Oxodecanoyl-[acyl-carrier protein] + H+ + NADPH ⇌ (R)-3-Hydroxydecanoyl-[acyl-carrier protein] + NADP+  (cytosol)
   Genes: ERR1022328.contigs.RAST.CDS.467 or ERR1022328.contigs.RAST.CDS.699 or ERR1022328.contigs.RAST.CDS.440 or ERR1022328.contigs.RAST.CDS.769 or ERR1022328.contigs.RAST.CDS.2119

3. 10-methyl-undecanoyl-ACPmalonyl-[acyl-carrier-protein] C-acyltransferase (decarboxylating), EC 2.3.1.41
   10-methyl-undecanoyl-ACP + H+ + Malonyl-[acyl-carrier protein] → 12-methyl-3-oxo-tridecanoyl-ACP + acyl carrier protein + CO2  (cytosol)
   Genes: ERR1022328.contigs.RAST.CDS.466 and ERR1022328.contigs.RAST.CDS.471

4. 12-methyl-3-oxo-tridecanoyl-ACPNADP+ oxidoreductase, EC 1.1.1.100
   12-methyl-3-oxo-tridecanoyl-ACP + H+ + NADPH ⇌ 12-methyl-3-hydroxy-tridecanoyl-ACP + NADP+  (cytosol)
   Genes: ERR1022328.contigs.RAST.CDS.440 or ERR1022328.contigs.RAST.CDS.769 or ERR1022328.contigs.RAST.CDS.2119 or ERR1022328.contigs.RAST.CDS.467 or ERR1022328.contigs.RAST.CDS.699

5. 3-oxoacyl-[acyl-carrier-protein] synthase (n-C12:0), EC 2.3.1.41
   Decanoyl-ACP (n-C10:0ACP) + H+ + Malonyl-[acyl-carrier protein] → 3-Oxododecanoyl-[acyl-carrier protein] + acyl carrier protein + CO2  (cytosol)
   Genes: ERR1022328.contigs.RAST.CDS.471 and ERR1022328.contigs.RAST.CDS.466

6. 3-oxoacyl-[acyl-carrier-protein] reductase (n-C12:0), EC 1.1.1.100
   3-Oxododecanoyl-[acyl-carrier protein] + H+ + NADPH ⇌ (R)-3-Hydroxydodecanoyl-[acyl-carrier protein] + NADP+  (cytosol)
   Genes: ERR1022328.contigs.RAST.CDS.467 or ERR1022328.contigs.RAST.CDS.699 or ERR1022328.contigs.RAST.CDS.440 or ERR1022328.contigs.RAST.CDS.769 or ERR1022328.contigs.RAST.CDS.2119

7. 12-methyl-tridecanoyl-ACPmalonyl-[acyl-carrier-protein] C-acyltransferase (decarboxylating), EC 2.3.1.41
   12-methyl-tridecanoyl-ACP + H+ + Malonyl-[acyl-carrier protein] → 14-methyl-3-oxo-pentadecanoyl-ACP + acyl carrier protein + CO2  (cytosol)
   Genes: ERR1022328.contigs.RAST.CDS.471 and ERR1022328.contigs.RAST.CDS.466

8. 14-methyl-3-oxo-pentadecanoyl-ACPNADP+ oxidoreductase, EC 1.1.1.100
   14-methyl-3-oxo-pentadecanoyl-ACP + H+ + NADPH ⇌ 14-methyl-3-hydroxy-pentadecanoyl-ACP + NADP+  (cytosol)
   Genes: ERR1022328.contigs.RAST.CDS.699 or ERR1022328.contigs.RAST.CDS.467 or ERR1022328.contigs.RAST.CDS.2119 or ERR1022328.contigs.RAST.CDS.769 or ERR1022328.contigs.RAST.CDS.440

9. 3-oxoacyl-[acyl-carrier-protein] synthase (n-C14:0), EC 2.3.1.41
   Dodecanoyl-ACP (n-C12:0ACP) + H+ + Malonyl-[acyl-carrier protein] → 3-Oxotetradecanoyl-[acyl-carrier protein] + acyl carrier protein + CO2  (cytosol)
   Genes: ERR1022328.contigs.RAST.CDS.466 and ERR1022328.contigs.RAST.CDS.471

10. 3-oxoacyl-[acyl-carrier-protein] reductase (n-C14:0), EC 1.1.1.100
   3-Oxotetradecanoyl-[acyl-carrier protein] + H+ + NADPH ⇌ (R)-3-Hydroxytetradecanoyl-[acyl-carrier protein] + NADP+  (cytosol)
   Genes: ERR1022328.contigs.RAST.CDS.699 or ERR1022328.contigs.RAST.CDS.467 or ERR1022328.contigs.RAST.CDS.2119 or ERR1022328.contigs.RAST.CDS.769 or ERR1022328.contigs.RAST.CDS.440

11. 3-oxoacyl-[acyl-carrier-protein] synthase (n-C16:0), EC 2.3.1.41
   H+ + Malonyl-[acyl-carrier protein] + Myristoyl-ACP (n-C14:0ACP) → 3-Oxohexadecanoyl-[acyl-carrier protein] + acyl carrier protein + CO2  (cytosol)
   Genes: ERR1022328.contigs.RAST.CDS.466 and ERR1022328.contigs.RAST.CDS.471

12. 3-oxoacyl-[acyl-carrier-protein] reductase (n-C16:0), EC 1.1.1.100
   3-Oxohexadecanoyl-[acyl-carrier protein] + H+ + NADPH ⇌ R-3-hydroxypalmitoyl-[acyl-carrier protein] + NADP+  (cytosol)
   Genes: ERR1022328.contigs.RAST.CDS.467 or ERR1022328.contigs.RAST.CDS.699 or ERR1022328.contigs.RAST.CDS.2119 or ERR1022328.contigs.RAST.CDS.440 or ERR1022328.contigs.RAST.CDS.769

13. 3-oxoacyl-[acyl-carrier-protein] synthase (n-C18:0), EC 2.3.1.41
   H+ + Malonyl-[acyl-carrier protein] + Palmitoyl-ACP (n-C16:0ACP) → 3-Oxooctadecanoyl-[acyl-carrier protein] + acyl carrier protein + CO2  (cytosol)
   Genes: ERR1022328.contigs.RAST.CDS.466 and ERR1022328.contigs.RAST.CDS.471

14. 3-oxoacyl-[acyl-carrier-protein] reductase (n-C18:0), EC 1.1.1.100
   3-Oxooctadecanoyl-[acyl-carrier protein] + H+ + NADPH ⇌ (R)-3-Hydroxyoctadecanoyl-[acyl-carrier protein] + NADP+  (cytosol)
   Genes: ERR1022328.contigs.RAST.CDS.2119 or ERR1022328.contigs.RAST.CDS.440 or ERR1022328.contigs.RAST.CDS.769 or ERR1022328.contigs.RAST.CDS.699 or ERR1022328.contigs.RAST.CDS.467

15. 2-methylpropionyl-ACPmalonyl-[acyl-carrier-protein] C-acyltransferase (decarboxylating), EC 2.3.1.41
   2-methylpropionyl-ACP,isobutyryl-ACP + H+ + Malonyl-[acyl-carrier protein] → 4-methyl-3-oxo-pentanoyl-ACP + acyl carrier protein + CO2  (cytosol)
   Genes: ERR1022328.contigs.RAST.CDS.471 and ERR1022328.contigs.RAST.CDS.466

16. 4-methyl-3-oxo-pentanoyl-ACPNADP+ oxidoreductase, EC 1.1.1.100
   4-methyl-3-oxo-pentanoyl-ACP + H+ + NADPH ⇌ 4-methyl-3-hydroxy-pentanoyl-ACP + NADP+  (cytosol)
   Genes: ERR1022328.contigs.RAST.CDS.2119 or ERR1022328.contigs.RAST.CDS.440 or ERR1022328.contigs.RAST.CDS.769 or ERR1022328.contigs.RAST.CDS.699 or ERR1022328.contigs.RAST.CDS.467

17. 3-methylbutanoyl-ACPmalonyl-[acyl-carrier-protein] C-acyltransferase (decarboxylating), EC 2.3.1.41
   3-methylbutanoyl-ACP,isovaleryl-ACP + H+ + Malonyl-[acyl-carrier protein] → 5-methyl-3-oxo-hexanoyl-ACP + acyl carrier protein + CO2  (cytosol)
   Genes: ERR1022328.contigs.RAST.CDS.466 and ERR1022328.contigs.RAST.CDS.471

18. 5-methyl-3-oxo-hexanoyl-ACPNADP+ oxidoreductase, EC 1.1.1.100
   5-methyl-3-oxo-hexanoyl-ACP + H+ + NADPH ⇌ 5-methyl-3-hydroxy-hexanoyl-ACP + NADP+  (cytosol)
   Genes: ERR1022328.contigs.RAST.CDS.440 or ERR1022328.contigs.RAST.CDS.769 or ERR1022328.contigs.RAST.CDS.2119 or ERR1022328.contigs.RAST.CDS.467 or ERR1022328.contigs.RAST.CDS.699

19. 5-methyl-3-hydroxy-hexanoyl-ACP hydro-lyase, EC 4.2.1.59
   5-methyl-3-hydroxy-hexanoyl-ACP → 5-methyl-trans-hex-2-enoyl-ACP + H2O  (cytosol)

20. 5mthex2eACP[c][e]:nad[c]P+ oxidoreductase (A-specific), EC 1.3.1.10
   5-methyl-trans-hex-2-enoyl-ACP + H+ + NADPH → 5-methyl-hexanoyl-ACP + NADP+  (cytosol)

21. 5-methyl-hexanoyl-ACPmalonyl-[acyl-carrier-protein] C-acyltransferase (decarboxylating), EC 2.3.1.41
   5-methyl-hexanoyl-ACP + H+ + Malonyl-[acyl-carrier protein] → 7-methyl-3-oxo-octanoyl-ACP + acyl carrier protein + CO2  (cytosol)
   Genes: ERR1022328.contigs.RAST.CDS.471 and ERR1022328.contigs.RAST.CDS.466

22. 7-methyl-3-oxo-octanoyl-ACPNADP+ oxidoreductase, EC 1.1.1.100
   7-methyl-3-oxo-octanoyl-ACP + H+ + NADPH ⇌ 7-methyl-3-hydroxy-octanoyl-ACP + NADP+  (cytosol)
   Genes: ERR1022328.contigs.RAST.CDS.440 or ERR1022328.contigs.RAST.CDS.769 or ERR1022328.contigs.RAST.CDS.2119 or ERR1022328.contigs.RAST.CDS.699 or ERR1022328.contigs.RAST.CDS.467

23. 7-methyl-3-hydroxy-octanoyl-ACP hydro-lyase, EC 4.2.1.59
   7-methyl-3-hydroxy-octanoyl-ACP → 7-methyl-trans-oct-2-enoyl-ACP + H2O  (cytosol)

24. 7mtoct2eACP[c][e]:nad[c]P+ oxidoreductase (A-specific), EC 1.3.1.10
   7-methyl-trans-oct-2-enoyl-ACP + H+ + NADPH → 7-methyl-octanoyl-ACP + NADP+  (cytosol)

25. 7-methyl-octanoyl-ACPmalonyl-[acyl-carrier-protein] C-acyltransferase (decarboxylating), EC 2.3.1.41
   7-methyl-octanoyl-ACP + H+ + Malonyl-[acyl-carrier protein] → 9-methyl-3-oxo-decanoyl-ACP + acyl carrier protein + CO2  (cytosol)
   Genes: ERR1022328.contigs.RAST.CDS.466 and ERR1022328.contigs.RAST.CDS.471

26. 9-methyl-3-oxo-decanoyl-ACPNADP+ oxidoreductase, EC 1.1.1.100
   9-methyl-3-oxo-decanoyl-ACP + H+ + NADPH ⇌ 9-methyl-3-hydroxy-decanoyl-ACP + NADP+  (cytosol)
   Genes: ERR1022328.contigs.RAST.CDS.2119 or ERR1022328.contigs.RAST.CDS.769 or ERR1022328.contigs.RAST.CDS.440 or ERR1022328.contigs.RAST.CDS.699 or ERR1022328.contigs.RAST.CDS.467

27. 9-methyl-3-hydroxy-decanoyl-ACP hydro-lyase, EC 4.2.1.59
   9-methyl-3-hydroxy-decanoyl-ACP → 9-methyl-trans-dec-2-enoyl-ACP + H2O  (cytosol)

28. 9-methyl-trans-dec-2-enoyl-ACPNAD+ oxidoreductase (A-specific), EC 1.3.1.9
   9-methyl-trans-dec-2-enoyl-ACP + H+ + NADH → 9-methyl-decanoyl-ACP + NAD+  (cytosol)

29. 9-methyl-decanoyl-ACPmalonyl-[acyl-carrier-protein] C-acyltransferase (decarboxylating), EC 2.3.1.41
   9-methyl-decanoyl-ACP + H+ + Malonyl-[acyl-carrier protein] → 11-methyl-3-oxo-dodecanoyl-ACP + acyl carrier protein + CO2  (cytosol)
   Genes: ERR1022328.contigs.RAST.CDS.471 and ERR1022328.contigs.RAST.CDS.466

30. 11-methyl-3-oxo-dodecanoyl-ACPNADP+ oxidoreductase, EC 1.1.1.100
   11-methyl-3-oxo-dodecanoyl-ACP + H+ + NADPH ⇌ 11-methyl-3-hydroxy-dodecanoyl-ACP + NADP+  (cytosol)
   Genes: ERR1022328.contigs.RAST.CDS.440 or ERR1022328.contigs.RAST.CDS.769 or ERR1022328.contigs.RAST.CDS.2119 or ERR1022328.contigs.RAST.CDS.699 or ERR1022328.contigs.RAST.CDS.467

31. 11-methyl-3-hydroxy-dodecanoyl-ACP hydro-lyase, EC 4.2.1.59
   11-methyl-3-hydroxy-dodecanoyl-ACP → 11-methyl-trans-dodec-2-enoyl-ACP + H2O  (cytosol)

32. 11mtddec2eACP[c][e]:nad[c]P+ oxidoreductase (A-specific), EC 1.3.1.10
   11-methyl-trans-dodec-2-enoyl-ACP + H+ + NADPH → 11-methyl-dodecanoyl-ACP + NADP+  (cytosol)

33. 11-methyl-dodecanoyl-ACPmalonyl-[acyl-carrier-protein] C-acyltransferase (decarboxylating), EC 2.3.1.41
   11-methyl-dodecanoyl-ACP + H+ + Malonyl-[acyl-carrier protein] → 13-methyl-3-oxo-tetra-decanoyl-ACP + acyl carrier protein + CO2  (cytosol)
   Genes: ERR1022328.contigs.RAST.CDS.471 and ERR1022328.contigs.RAST.CDS.466

34. 13-methyl-3-oxo-tetra-decanoyl-ACPNADP+ oxidoreductase, EC 1.1.1.100
   13-methyl-3-oxo-tetra-decanoyl-ACP + H+ + NADPH ⇌ 13-methyl-3-hydroxy-tetra-decanoyl-ACP + NADP+  (cytosol)
   Genes: ERR1022328.contigs.RAST.CDS.699 or ERR1022328.contigs.RAST.CDS.467 or ERR1022328.contigs.RAST.CDS.2119 or ERR1022328.contigs.RAST.CDS.440 or ERR1022328.contigs.RAST.CDS.769

35. 13-methyl-3-hydroxy-tetra-decanoyl-ACP hydro-lyase, EC 4.2.1.59
   13-methyl-3-hydroxy-tetra-decanoyl-ACP → 13-methyl-trans-tetra-dec-2-enoyl-ACP + H2O  (cytosol)

36. 13mtmrs2eACP[c][e]:nad[c]P+ oxidoreductase (A-specific), EC 1.3.1.10
   13-methyl-trans-tetra-dec-2-enoyl-ACP + H+ + NADPH → 13-methyl-tetra-decanoyl-ACP + NADP+  (cytosol)

37. 13-methyl-tetra-decanoyl-ACPmalonyl-[acyl-carrier-protein] C-acyltransferase (decarboxylating), EC 2.3.1.41
   13-methyl-tetra-decanoyl-ACP + H+ + Malonyl-[acyl-carrier protein] → 15-methyl-3-oxo-hexa-decanoyl-ACP + acyl carrier protein + CO2  (cytosol)
   Genes: ERR1022328.contigs.RAST.CDS.471 and ERR1022328.contigs.RAST.CDS.466

38. 15-methyl-3-oxo-hexa-decanoyl-ACPNADP+ oxidoreductase, EC 1.1.1.100
   15-methyl-3-oxo-hexa-decanoyl-ACP + H+ + NADPH ⇌ 15-methyl-3-hydroxy-hexa-decanoyl-ACP + NADP+  (cytosol)
   Genes: ERR1022328.contigs.RAST.CDS.467 or ERR1022328.contigs.RAST.CDS.699 or ERR1022328.contigs.RAST.CDS.440 or ERR1022328.contigs.RAST.CDS.769 or ERR1022328.contigs.RAST.CDS.2119

39. 15-methyl-3-hydroxy-hexa-decanoyl-ACP hydro-lyase, EC 4.2.1.59
   15-methyl-3-hydroxy-hexa-decanoyl-ACP → 15-methyl-trans-hexa-dec-2-enoyl-ACP + H2O  (cytosol)

40. 15mtpalm2eACP[c][e]:nad[c]P+ oxidoreductase (A-specific), EC 1.3.1.10
   15-methyl-trans-hexa-dec-2-enoyl-ACP + H+ + NADPH → 15-methyl-hexa-decanoyl-ACP + NADP+  (cytosol)

41. 4-methyl-3-oxo-hexanoyl-ACPmalonyl-[acyl-carrier-protein] C-acyltransferase (decarboxylating), EC 2.3.1.41
   2-methylbutanoyl-ACP,2-methylbutyryl-ACP + H+ + Malonyl-[acyl-carrier protein] → 4-methyl-3-oxo-hexanoyl-ACP + acyl carrier protein + CO2  (cytosol)
   Genes: ERR1022328.contigs.RAST.CDS.471 and ERR1022328.contigs.RAST.CDS.466

42. 4-methyl-3-oxo-hexanoyl-ACPNADP+ oxidoreductase, EC 1.1.1.100
   4-methyl-3-oxo-hexanoyl-ACP + H+ + NADPH ⇌ 4-methyl-3-hydroxy-hexanoyl-ACP + NADP+  (cytosol)
   Genes: ERR1022328.contigs.RAST.CDS.699 or ERR1022328.contigs.RAST.CDS.467 or ERR1022328.contigs.RAST.CDS.769 or ERR1022328.contigs.RAST.CDS.440 or ERR1022328.contigs.RAST.CDS.2119

43. 4-methyl-3-hydroxy-hexanoyl-ACP hydro-lyase, EC 4.2.1.59
   4-methyl-3-hydroxy-hexanoyl-ACP → 4-methyl-trans-hex-2-enoyl-ACP + H2O  (cytosol)

44. 4mthex2eACP[c][e]:nad[c]P+ oxidoreductase (A-specific), EC 1.3.1.10
   4-methyl-trans-hex-2-enoyl-ACP + H+ + NADPH → 4-methyl-hexanoyl-ACP + NADP+  (cytosol)

45. 4-methyl-hexanoyl-ACPmalonyl-[acyl-carrier-protein] C-acyltransferase (decarboxylating), EC 2.3.1.41
   4-methyl-hexanoyl-ACP + H+ + Malonyl-[acyl-carrier protein] → 6-methyl-3-oxo-octanoyl-ACP + acyl carrier protein + CO2  (cytosol)
   Genes: ERR1022328.contigs.RAST.CDS.471 and ERR1022328.contigs.RAST.CDS.466

46. 6-methyl-3-oxo-octanoyl-ACPNADP+ oxidoreductase, EC 1.1.1.100
   6-methyl-3-oxo-octanoyl-ACP + H+ + NADPH ⇌ 6-methyl-3-hydroxy-octanoyl-ACP + NADP+  (cytosol)
   Genes: ERR1022328.contigs.RAST.CDS.2119 or ERR1022328.contigs.RAST.CDS.769 or ERR1022328.contigs.RAST.CDS.440 or ERR1022328.contigs.RAST.CDS.467 or ERR1022328.contigs.RAST.CDS.699

47. 6-methyl-3-hydroxy-octanoyl-ACP hydro-lyase, EC 4.2.1.59
   6-methyl-3-hydroxy-octanoyl-ACP → 6-methyl-trans-oct-2-enoyl-ACP + H2O  (cytosol)

48. 6-methyl-trans-oct-2-enoyl-ACPNAD+ oxidoreductase (A-specific), EC 1.3.1.9
   6-methyl-trans-oct-2-enoyl-ACP + H+ + NADH → 6-methyl-octanoyl-ACP + NAD+  (cytosol)

49. 6-methyl-octanoyl-ACPmalonyl-[acyl-carrier-protein] C-acyltransferase (decarboxylating), EC 2.3.1.41
   6-methyl-octanoyl-ACP + H+ + Malonyl-[acyl-carrier protein] → 8-methyl-3-oxo-decanoyl-ACP + acyl carrier protein + CO2  (cytosol)
   Genes: ERR1022328.contigs.RAST.CDS.471 and ERR1022328.contigs.RAST.CDS.466

50. 8-methyl-3-oxo-decanoyl-ACPNADP+ oxidoreductase, EC 1.1.1.100
   8-methyl-3-oxo-decanoyl-ACP + H+ + NADPH ⇌ 8-methyl-3-hydroxy-decanoyl-ACP + NADP+  (cytosol)
   Genes: ERR1022328.contigs.RAST.CDS.2119 or ERR1022328.contigs.RAST.CDS.769 or ERR1022328.contigs.RAST.CDS.440 or ERR1022328.contigs.RAST.CDS.467 or ERR1022328.contigs.RAST.CDS.699

51. 8-methyl-3-hydroxy-decanoyl-ACP hydro-lyase, EC 4.2.1.59
   8-methyl-3-hydroxy-decanoyl-ACP → 8-methyl-trans-dec-2-enoyl-ACP + H2O  (cytosol)

52. 8-methyl-trans-dec-2-enoyl-ACPNAD+ oxidoreductase (A-specific), EC 1.3.1.9
   8-methyl-trans-dec-2-enoyl-ACP + H+ + NADH → 8-methyl-decanoyl-ACP + NAD+  (cytosol)

53. 8-methyl-decanoyl-ACPmalonyl-[acyl-carrier-protein] C-acyltransferase (decarboxylating), EC 2.3.1.41
   8-methyl-decanoyl-ACP + H+ + Malonyl-[acyl-carrier protein] → 10-methyl-3-oxo-dodecanoyl-ACP + acyl carrier protein + CO2  (cytosol)
   Genes: ERR1022328.contigs.RAST.CDS.471 and ERR1022328.contigs.RAST.CDS.466

54. 10-methyl-3-oxo-dodecanoyl-ACPNADP+ oxidoreductase, EC 1.1.1.100
   10-methyl-3-oxo-dodecanoyl-ACP + H+ + NADPH ⇌ 10-methyl-3-hydroxy-dodecanoyl-ACP + NADP+  (cytosol)
   Genes: ERR1022328.contigs.RAST.CDS.2119 or ERR1022328.contigs.RAST.CDS.769 or ERR1022328.contigs.RAST.CDS.440 or ERR1022328.contigs.RAST.CDS.699 or ERR1022328.contigs.RAST.CDS.467

55. 10-methyl-3-hydroxy-dodecanoyl-ACP hydro-lyase, EC 4.2.1.59
   10-methyl-3-hydroxy-dodecanoyl-ACP → 10-methyl-trans-dodec-2-enoyl-ACP + H2O  (cytosol)

56. 10mtddec2eACP[c][e]:nad[c]P+ oxidoreductase (A-specific), EC 1.3.1.10
   10-methyl-trans-dodec-2-enoyl-ACP + H+ + NADPH → 10-methyl-dodecanoyl-ACP + NADP+  (cytosol)

57. 10-methyl-dodecanoyl-ACPmalonyl-[acyl-carrier-protein] C-acyltransferase (decarboxylating), EC 2.3.1.41
   10-methyl-dodecanoyl-ACP + H+ + Malonyl-[acyl-carrier protein] → 12-methyl-3-oxo-tetra-decanoyl-ACP + acyl carrier protein + CO2  (cytosol)
   Genes: ERR1022328.contigs.RAST.CDS.471 and ERR1022328.contigs.RAST.CDS.466

58. 12-methyl-3-oxo-tetra-decanoyl-ACPNADP+ oxidoreductase, EC 1.1.1.100
   12-methyl-3-oxo-tetra-decanoyl-ACP + H+ + NADPH ⇌ 12-methyl-3-hydroxy-tetra-decanoyl-ACP + NADP+  (cytosol)
   Genes: ERR1022328.contigs.RAST.CDS.2119 or ERR1022328.contigs.RAST.CDS.769 or ERR1022328.contigs.RAST.CDS.440 or ERR1022328.contigs.RAST.CDS.467 or ERR1022328.contigs.RAST.CDS.699

59. 12-methyl-3-hydroxy-tetra-decanoyl-ACP hydro-lyase, EC 4.2.1.59
   12-methyl-3-hydroxy-tetra-decanoyl-ACP → 12-methyl-trans-tetra-dec-2-enoyl-ACP + H2O  (cytosol)

60. 12mtmrs2eACP[c][e]:nad[c]P+ oxidoreductase (A-specific), EC 1.3.1.10
   12-methyl-trans-tetra-dec-2-enoyl-ACP + H+ + NADPH → 12-methyl-tetra-decanoyl-ACP + NADP+  (cytosol)

61. 12-methyl-tetra-decanoyl-ACPmalonyl-[acyl-carrier-protein] C-acyltransferase (decarboxylating), EC 2.3.1.41
   12-methyl-tetra-decanoyl-ACP + H+ + Malonyl-[acyl-carrier protein] → 14-methyl-3-oxo-hexa-decanoyl-ACP + acyl carrier protein + CO2  (cytosol)
   Genes: ERR1022328.contigs.RAST.CDS.466 and ERR1022328.contigs.RAST.CDS.471

62. 14-methyl-3-oxo-hexa-decanoyl-ACPNADP+ oxidoreductase, EC 1.1.1.100
   14-methyl-3-oxo-hexa-decanoyl-ACP + H+ + NADPH ⇌ 14-methyl-3-hydroxy-hexa-decanoyl-ACP + NADP+  (cytosol)
   Genes: ERR1022328.contigs.RAST.CDS.467 or ERR1022328.contigs.RAST.CDS.699 or ERR1022328.contigs.RAST.CDS.440 or ERR1022328.contigs.RAST.CDS.769 or ERR1022328.contigs.RAST.CDS.2119

63. 14-methyl-3-hydroxy-hexa-decanoyl-ACP hydro-lyase, EC 4.2.1.59
   14-methyl-3-hydroxy-hexa-decanoyl-ACP → 14-methyl-trans-hexa-dec-2-enoyl-ACP + H2O  (cytosol)

64. 14mtpalm2eACP[c][e]:nad[c]P+ oxidoreductase (A-specific), EC 1.3.1.10
   14-methyl-trans-hexa-dec-2-enoyl-ACP + H+ + NADPH → 14-methyl-hexa-decanoyl-ACP + NADP+  (cytosol)

65. 4-methyl-pentanoyl-ACPmalonyl-[acyl-carrier-protein] C-acyltransferase (decarboxylating), EC 2.3.1.41
   4-methyl-pentanoyl-ACP + H+ + Malonyl-[acyl-carrier protein] → 6-methyl-3-oxo-heptanoyl-ACP + acyl carrier protein + CO2  (cytosol)
   Genes: ERR1022328.contigs.RAST.CDS.471 and ERR1022328.contigs.RAST.CDS.466

66. 6-methyl-3-oxo-heptanoyl-ACPNADP+ oxidoreductase, EC 1.1.1.100
   6-methyl-3-oxo-heptanoyl-ACP + H+ + NADPH ⇌ 6-methyl-3-hydroxy-heptanoyl-ACP + NADP+  (cytosol)
   Genes: ERR1022328.contigs.RAST.CDS.699 or ERR1022328.contigs.RAST.CDS.467 or ERR1022328.contigs.RAST.CDS.769 or ERR1022328.contigs.RAST.CDS.440 or ERR1022328.contigs.RAST.CDS.2119

67. 3-oxoacyl-[acyl-carrier-protein] synthase (n-C6:0), EC 2.3.1.41
   Butyryl-ACP (n-C4:0ACP) + H+ + Malonyl-[acyl-carrier protein] → 3-Oxohexanoyl-[acyl-carrier protein] + acyl carrier protein + CO2  (cytosol)
   Genes: ERR1022328.contigs.RAST.CDS.471 and ERR1022328.contigs.RAST.CDS.466

68. 3-oxoacyl-[acyl-carrier-protein] reductase (n-C6:0), EC 1.1.1.100
   3-Oxohexanoyl-[acyl-carrier protein] + H+ + NADPH ⇌ (R)-3-Hydroxyhexanoyl-[acyl-carrier protein] + NADP+  (cytosol)
   Genes: ERR1022328.contigs.RAST.CDS.467 or ERR1022328.contigs.RAST.CDS.699 or ERR1022328.contigs.RAST.CDS.769 or ERR1022328.contigs.RAST.CDS.440 or ERR1022328.contigs.RAST.CDS.2119

69. 6-methyl-heptanoyl-ACPmalonyl-[acyl-carrier-protein] C-acyltransferase (decarboxylating), EC 2.3.1.41
   6-methyl-heptanoyl-ACP + H+ + Malonyl-[acyl-carrier protein] → 8-methyl-3-oxo-nonanoyl-ACP + acyl carrier protein + CO2  (cytosol)
   Genes: ERR1022328.contigs.RAST.CDS.466 and ERR1022328.contigs.RAST.CDS.471

70. 8-methyl-3-oxo-nonanoyl-ACPNADP+ oxidoreductase, EC 1.1.1.100
   8-methyl-3-oxo-nonanoyl-ACP + H+ + NADPH ⇌ 8-methyl-3-hydroxy-nonanoyl-ACP + NADP+  (cytosol)
   Genes: ERR1022328.contigs.RAST.CDS.467 or ERR1022328.contigs.RAST.CDS.699 or ERR1022328.contigs.RAST.CDS.2119 or ERR1022328.contigs.RAST.CDS.440 or ERR1022328.contigs.RAST.CDS.769

71. 3-oxoacyl-[acyl-carrier-protein] synthase (n-C8:0), EC 2.3.1.41
   H+ + Hexanoyl-ACP (n-C6:0ACP) + Malonyl-[acyl-carrier protein] → 3-Oxooctanoyl-[acyl-carrier protein] + acyl carrier protein + CO2  (cytosol)
   Genes: ERR1022328.contigs.RAST.CDS.471 and ERR1022328.contigs.RAST.CDS.466

72. 3-oxoacyl-[acyl-carrier-protein] reductase (n-C8:0), EC 1.1.1.100
   3-Oxooctanoyl-[acyl-carrier protein] + H+ + NADPH ⇌ (R)-3-Hydroxyoctanoyl-[acyl-carrier protein] + NADP+  (cytosol)
   Genes: ERR1022328.contigs.RAST.CDS.699 or ERR1022328.contigs.RAST.CDS.467 or ERR1022328.contigs.RAST.CDS.2119 or ERR1022328.contigs.RAST.CDS.440 or ERR1022328.contigs.RAST.CDS.769

73. 8-methyl-nonanoyl-ACPmalonyl-[acyl-carrier-protein] C-acyltransferase (decarboxylating), EC 2.3.1.41
   8-methyl-nonanoyl-ACP + H+ + Malonyl-[acyl-carrier protein] → 10-methyl-3-oxo-undecanoyl-ACP + acyl carrier protein + CO2  (cytosol)
   Genes: ERR1022328.contigs.RAST.CDS.471 and ERR1022328.contigs.RAST.CDS.466

74. 10-methyl-3-oxo-undecanoyl-ACPNADP+ oxidoreductase, EC 1.1.1.100
   10-methyl-3-oxo-undecanoyl-ACP + H+ + NADPH ⇌ 10-methyl-3-hydroxy-undecanoyl-ACP + NADP+  (cytosol)
   Genes: ERR1022328.contigs.RAST.CDS.440 or ERR1022328.contigs.RAST.CDS.769 or ERR1022328.contigs.RAST.CDS.2119 or ERR1022328.contigs.RAST.CDS.699 or ERR1022328.contigs.RAST.CDS.467

75. 3-hydroxyacyl-CoA ((R)-3-hydroxybutanoyl-CoA), EC 4.2.1.55
   (R)-3-hydroxybutanoyl-CoA(4-) ⇌ crotonoyl-CoA(4-) + H2O  (cytosol)
   Genes: ERR1022328.contigs.RAST.CDS.2639

76. Fatty-Acid- Coenzyme A Ligase (Tetradecanoate), EC 6.2.1.3
   ATP + CoA + tetradecanoate (n-C14:0) → AMP + Diphosphate + Tetradecanoyl-CoA (n-C14:0CoA)  (cytosol)
   Genes: ERR1022328.contigs.RAST.CDS.928 or ERR1022328.contigs.RAST.CDS.929 or ERR1022328.contigs.RAST.CDS.1139

77. C160 Fatty Acid Activation, EC 6.2.1.3
   ATP + CoA + Hexadecanoate (n-C16:0) → AMP + Palmitoyl-CoA (n-C16:0CoA) + Diphosphate  (cytosol)
   Genes: ERR1022328.contigs.RAST.CDS.928 or ERR1022328.contigs.RAST.CDS.929 or ERR1022328.contigs.RAST.CDS.1139

78. Fatty-Acid- Coenzyme A Ligase (Hexadecenoate)
   ATP + CoA + Hexadecenoate (n-C16:1) ⇌ AMP + Hexadecenoyl-CoA (n-C16:1CoA) + Diphosphate  (cytosol)
   Genes: ERR1022328.contigs.RAST.CDS.1139 or ERR1022328.contigs.RAST.CDS.928 or ERR1022328.contigs.RAST.CDS.929

79. C180 Fatty Acid Activation, EC 6.2.1.3
   ATP + CoA + octadecanoate (n-C18:0) → AMP + Diphosphate + Stearoyl-CoA (n-C18:0CoA)  (cytosol)
   Genes: ERR1022328.contigs.RAST.CDS.1139 or ERR1022328.contigs.RAST.CDS.928 or ERR1022328.contigs.RAST.CDS.929

80. C181 Fatty Acid Activation, EC 6.2.1.3
   ATP + CoA + octadecenoate (n-C18:1) → AMP + Octadecenoyl-CoA (n-C18:1CoA) + Diphosphate  (cytosol)
   Genes: ERR1022328.contigs.RAST.CDS.929 or ERR1022328.contigs.RAST.CDS.928 or ERR1022328.contigs.RAST.CDS.1139

81. fatty-acid--CoA ligase (ANTEISO15), EC 6.2.1.3
   ATP + CoA + Fatty acid (Anteiso-C15:0) ⇌ fa4coa,Anteiso-C15:0 CoA Anteisopentadecanoyl-CoA + AMP + Diphosphate  (cytosol)
   Genes: ERR1022328.contigs.RAST.CDS.929 or ERR1022328.contigs.RAST.CDS.928 or ERR1022328.contigs.RAST.CDS.1139

82. fatty-acid--CoA ligase (ANTEISO17), EC 6.2.1.3
   ATP + CoA + Fatty acid (Anteiso-C17:0) ⇌ fa12coa,Anteiso-C17:0 CoA Anteisoheptadecanoyl-CoA + AMP + Diphosphate  (cytosol)
   Genes: ERR1022328.contigs.RAST.CDS.1139 or ERR1022328.contigs.RAST.CDS.928 or ERR1022328.contigs.RAST.CDS.929

83. fatty-acid--CoA ligase (ISO14), EC 6.2.1.3
   ATP + CoA + Fatty acid (Iso-C14:0) ⇌ AMP + fa1coa,Iso-C14:0 CoA Isotetradecanoyl-CoA + Diphosphate  (cytosol)
   Genes: ERR1022328.contigs.RAST.CDS.929 or ERR1022328.contigs.RAST.CDS.928 or ERR1022328.contigs.RAST.CDS.1139

84. fatty-acid--CoA ligase (ISO15), EC 6.2.1.3
   ATP + CoA + Fatty acid (Iso-C15:0) ⇌ AMP + fa3coa,Iso-C15:0 CoA Isopentadecanoyl-CoA + Diphosphate  (cytosol)
   Genes: ERR1022328.contigs.RAST.CDS.928 or ERR1022328.contigs.RAST.CDS.929 or ERR1022328.contigs.RAST.CDS.1139

85. fatty-acid--CoA ligase (ISO16), EC 6.2.1.3
   ATP + CoA + Fatty acid (iso-C16:0) ⇌ AMP + fa6coa,Iso-C16:0 CoA Isohexadecanoyl-CoA + Diphosphate  (cytosol)
   Genes: ERR1022328.contigs.RAST.CDS.928 or ERR1022328.contigs.RAST.CDS.929 or ERR1022328.contigs.RAST.CDS.1139

86. fatty-acid--CoA ligase (ISO17), EC 6.2.1.3
   ATP + CoA + Fatty acid (Iso-C17:0) ⇌ AMP + fa11coa, Iso-C17:0 CoA Isoheptadecanoyl-CoA + Diphosphate  (cytosol)
   Genes: ERR1022328.contigs.RAST.CDS.1139 or ERR1022328.contigs.RAST.CDS.928 or ERR1022328.contigs.RAST.CDS.929

87. beta-ketoacyl-ACP synthase, EC 2.3.1.41
   Acetyl-ACP + H+ + Malonyl-[acyl-carrier protein] → acyl carrier protein + Acetoacetyl-ACP + CO2  (cytosol)
   Genes: ERR1022328.contigs.RAST.CDS.466 and ERR1022328.contigs.RAST.CDS.471

88. 3-oxoacyl-[acyl-carrier-protein] reductase (n-C4:0), EC 1.1.1.100
   Acetoacetyl-ACP + H+ + NADPH ⇌ (3R)-3-Hydroxyacyl-[acyl-carrier protein] + NADP+  (cytosol)
   Genes: ERR1022328.contigs.RAST.CDS.699 or ERR1022328.contigs.RAST.CDS.467 or ERR1022328.contigs.RAST.CDS.2119 or ERR1022328.contigs.RAST.CDS.440 or ERR1022328.contigs.RAST.CDS.769

Genes: ERR1022328.contigs.RAST.CDS.467, ERR1022328.contigs.RAST.CDS.699, ERR1022328.contigs.RAST.CDS.440, ERR1022328.contigs.RAST.CDS.769, ERR1022328.contigs.RAST.CDS.2119, ERR1022328.contigs.RAST.CDS.466, ERR1022328.contigs.RAST.CDS.471, ERR1022328.contigs.RAST.CDS.2639, ERR1022328.contigs.RAST.CDS.928, ERR1022328.contigs.RAST.CDS.929, ERR1022328.contigs.RAST.CDS.1139